1-acyl-sn-glycerol-3-phosphate acyltransferase delta (gene AGPAT4, UniProt Q9NRZ5, HMDBP04526, locus 6q26); also called 1-AGP acyltransferase 4, 1-AGPAT 4, 1-acylglycerol-3-phosphate O-acyltransferase 4, LPAAT-delta, Lysophosphatidic acid acyltransferase delta (part 7 of 11)

Organism: Homo sapiens

Associated metabolites
PA(20:5(5Z,8Z,10E,14Z,17Z)-OH(12)/20:1(11Z)); PA(20:5(5Z,8Z,10E,14Z,17Z)-OH(12)/20:2(11Z,14Z)); PA(20:5(5Z,8Z,10E,14Z,17Z)-OH(12)/20:3(5Z,8Z,11Z)); PA(20:5(5Z,8Z,10E,14Z,17Z)-OH(12)/20:3(8Z,11Z,14Z)); PA(20:5(5Z,8Z,10E,14Z,17Z)-OH(12)/20:4(5Z,8Z,11Z,14Z)); PA(20:5(5Z,8Z,10E,14Z,17Z)-OH(12)/20:4(8Z,11Z,14Z,17Z)); PA(20:5(5Z,8Z,10E,14Z,17Z)-OH(12)/20:5(5Z,8Z,11Z,14Z,17Z)); PA(20:5(5Z,8Z,10E,14Z,17Z)-OH(12)/21:0); PA(20:5(5Z,8Z,10E,14Z,17Z)-OH(12)/22:0); PA(20:5(5Z,8Z,10E,14Z,17Z)-OH(12)/22:1(13Z)); PA(20:5(5Z,8Z,10E,14Z,17Z)-OH(12)/22:2(13Z,16Z)); PA(20:5(5Z,8Z,10E,14Z,17Z)-OH(12)/22:4(7Z,10Z,13Z,16Z)); PA(20:5(5Z,8Z,10E,14Z,17Z)-OH(12)/22:5(4Z,7Z,10Z,13Z,16Z)); PA(20:5(5Z,8Z,10E,14Z,17Z)-OH(12)/22:5(7Z,10Z,13Z,16Z,19Z)); PA(20:5(5Z,8Z,10E,14Z,17Z)-OH(12)/22:6(4Z,7Z,10Z,13Z,16Z,19Z)); PA(20:5(5Z,8Z,10E,14Z,17Z)-OH(12)/24:0); PA(20:5(5Z,8Z,10E,14Z,17Z)-OH(12)/24:1(15Z)); PA(20:5(5Z,8Z,10E,14Z,17Z)-OH(12)/2:0); PA(20:5(5Z,8Z,10E,14Z,17Z)-OH(12)/8:0); PA(20:5(5Z,8Z,10E,14Z,17Z)-OH(12)/a-13:0); PA(20:5(5Z,8Z,10E,14Z,17Z)-OH(12)/a-15:0); PA(20:5(5Z,8Z,10E,14Z,17Z)-OH(12)/a-17:0); PA(20:5(5Z,8Z,10E,14Z,17Z)-OH(12)/a-21:0); PA(20:5(5Z,8Z,10E,14Z,17Z)-OH(12)/a-25:0); PA(20:5(5Z,8Z,10E,14Z,17Z)-OH(12)/i-12:0); PA(20:5(5Z,8Z,10E,14Z,17Z)-OH(12)/i-13:0); PA(20:5(5Z,8Z,10E,14Z,17Z)-OH(12)/i-14:0); PA(20:5(5Z,8Z,10E,14Z,17Z)-OH(12)/i-15:0); PA(20:5(5Z,8Z,10E,14Z,17Z)-OH(12)/i-16:0); PA(20:5(5Z,8Z,10E,14Z,17Z)-OH(12)/i-17:0); PA(20:5(5Z,8Z,10E,14Z,17Z)-OH(12)/i-18:0); PA(20:5(5Z,8Z,10E,14Z,17Z)-OH(12)/i-19:0); PA(20:5(5Z,8Z,10E,14Z,17Z)-OH(12)/i-20:0); PA(20:5(5Z,8Z,10E,14Z,17Z)-OH(12)/i-21:0); PA(20:5(5Z,8Z,10E,14Z,17Z)-OH(12)/i-22:0); PA(20:5(5Z,8Z,10E,14Z,17Z)-OH(12)/i-24:0); PA(20:5(5Z,8Z,10E,14Z,17Z)-OH(12)/P-16:0); PA(20:5(5Z,8Z,11Z,14Z,16E)-OH(18)/10:0); PA(20:5(5Z,8Z,11Z,14Z,16E)-OH(18)/12:0); PA(20:5(5Z,8Z,11Z,14Z,16E)-OH(18)/13:0); PA(20:5(5Z,8Z,11Z,14Z,16E)-OH(18)/14:0); PA(20:5(5Z,8Z,11Z,14Z,16E)-OH(18)/14:1(9Z)); PA(20:5(5Z,8Z,11Z,14Z,16E)-OH(18)/15:0); PA(20:5(5Z,8Z,11Z,14Z,16E)-OH(18)/16:0); PA(20:5(5Z,8Z,11Z,14Z,16E)-OH(18)/16:1(9Z)); PA(20:5(5Z,8Z,11Z,14Z,16E)-OH(18)/17:0); PA(20:5(5Z,8Z,11Z,14Z,16E)-OH(18)/18:0); PA(20:5(5Z,8Z,11Z,14Z,16E)-OH(18)/18:1(11Z)); PA(20:5(5Z,8Z,11Z,14Z,16E)-OH(18)/18:1(9Z)); PA(20:5(5Z,8Z,11Z,14Z,16E)-OH(18)/18:2(9Z,11Z)); PA(20:5(5Z,8Z,11Z,14Z,16E)-OH(18)/18:2(9Z,12Z)); PA(20:5(5Z,8Z,11Z,14Z,16E)-OH(18)/18:3(6Z,9Z,12Z)); PA(20:5(5Z,8Z,11Z,14Z,16E)-OH(18)/18:3(9Z,12Z,15Z)); PA(20:5(5Z,8Z,11Z,14Z,16E)-OH(18)/18:4(6Z,9Z,12Z,15Z)); PA(20:5(5Z,8Z,11Z,14Z,16E)-OH(18)/19:0); PA(20:5(5Z,8Z,11Z,14Z,16E)-OH(18)/19:2(10Z,13Z)); PA(20:5(5Z,8Z,11Z,14Z,16E)-OH(18)/20:0); PA(20:5(5Z,8Z,11Z,14Z,16E)-OH(18)/20:1(11Z)); PA(20:5(5Z,8Z,11Z,14Z,16E)-OH(18)/20:2(11Z,14Z)); PA(20:5(5Z,8Z,11Z,14Z,16E)-OH(18)/20:3(5Z,8Z,11Z)); PA(20:5(5Z,8Z,11Z,14Z,16E)-OH(18)/20:3(8Z,11Z,14Z)); PA(20:5(5Z,8Z,11Z,14Z,16E)-OH(18)/20:4(5Z,8Z,11Z,14Z)); PA(20:5(5Z,8Z,11Z,14Z,16E)-OH(18)/20:4(8Z,11Z,14Z,17Z)); PA(20:5(5Z,8Z,11Z,14Z,16E)-OH(18)/20:5(5Z,8Z,11Z,14Z,17Z)); PA(20:5(5Z,8Z,11Z,14Z,16E)-OH(18)/21:0); PA(20:5(5Z,8Z,11Z,14Z,16E)-OH(18)/22:0); PA(20:5(5Z,8Z,11Z,14Z,16E)-OH(18)/22:1(13Z)); PA(20:5(5Z,8Z,11Z,14Z,16E)-OH(18)/22:2(13Z,16Z)); PA(20:5(5Z,8Z,11Z,14Z,16E)-OH(18)/22:4(7Z,10Z,13Z,16Z)); PA(20:5(5Z,8Z,11Z,14Z,16E)-OH(18)/22:5(4Z,7Z,10Z,13Z,16Z)); PA(20:5(5Z,8Z,11Z,14Z,16E)-OH(18)/22:5(7Z,10Z,13Z,16Z,19Z)); PA(20:5(5Z,8Z,11Z,14Z,16E)-OH(18)/22:6(4Z,7Z,10Z,13Z,16Z,19Z)); PA(20:5(5Z,8Z,11Z,14Z,16E)-OH(18)/24:0); PA(20:5(5Z,8Z,11Z,14Z,16E)-OH(18)/24:1(15Z)); PA(20:5(5Z,8Z,11Z,14Z,16E)-OH(18)/2:0); PA(20:5(5Z,8Z,11Z,14Z,16E)-OH(18)/8:0); PA(20:5(5Z,8Z,11Z,14Z,16E)-OH(18)/a-13:0); PA(20:5(5Z,8Z,11Z,14Z,16E)-OH(18)/a-15:0); PA(20:5(5Z,8Z,11Z,14Z,16E)-OH(18)/a-17:0); PA(20:5(5Z,8Z,11Z,14Z,16E)-OH(18)/a-21:0); PA(20:5(5Z,8Z,11Z,14Z,16E)-OH(18)/a-25:0); PA(20:5(5Z,8Z,11Z,14Z,16E)-OH(18)/i-12:0); PA(20:5(5Z,8Z,11Z,14Z,16E)-OH(18)/i-13:0); PA(20:5(5Z,8Z,11Z,14Z,16E)-OH(18)/i-14:0); PA(20:5(5Z,8Z,11Z,14Z,16E)-OH(18)/i-15:0); PA(20:5(5Z,8Z,11Z,14Z,16E)-OH(18)/i-16:0); PA(20:5(5Z,8Z,11Z,14Z,16E)-OH(18)/i-17:0); PA(20:5(5Z,8Z,11Z,14Z,16E)-OH(18)/i-18:0); PA(20:5(5Z,8Z,11Z,14Z,16E)-OH(18)/i-19:0); PA(20:5(5Z,8Z,11Z,14Z,16E)-OH(18)/i-20:0); PA(20:5(5Z,8Z,11Z,14Z,16E)-OH(18)/i-21:0); PA(20:5(5Z,8Z,11Z,14Z,16E)-OH(18)/i-22:0); PA(20:5(5Z,8Z,11Z,14Z,16E)-OH(18)/i-24:0); PA(20:5(5Z,8Z,11Z,14Z,16E)-OH(18)/P-16:0); PA(20:5(5Z,8Z,11Z,14Z,16E)-OH(18R)/10:0); PA(20:5(5Z,8Z,11Z,14Z,16E)-OH(18R)/12:0); PA(20:5(5Z,8Z,11Z,14Z,16E)-OH(18R)/13:0); PA(20:5(5Z,8Z,11Z,14Z,16E)-OH(18R)/14:0); PA(20:5(5Z,8Z,11Z,14Z,16E)-OH(18R)/14:1(9Z)); PA(20:5(5Z,8Z,11Z,14Z,16E)-OH(18R)/15:0); PA(20:5(5Z,8Z,11Z,14Z,16E)-OH(18R)/16:0); PA(20:5(5Z,8Z,11Z,14Z,16E)-OH(18R)/16:1(9Z)); PA(20:5(5Z,8Z,11Z,14Z,16E)-OH(18R)/17:0); PA(20:5(5Z,8Z,11Z,14Z,16E)-OH(18R)/18:0); PA(20:5(5Z,8Z,11Z,14Z,16E)-OH(18R)/18:1(11Z)); PA(20:5(5Z,8Z,11Z,14Z,16E)-OH(18R)/18:1(9Z)); PA(20:5(5Z,8Z,11Z,14Z,16E)-OH(18R)/18:2(9Z,11Z)); PA(20:5(5Z,8Z,11Z,14Z,16E)-OH(18R)/18:2(9Z,12Z)); PA(20:5(5Z,8Z,11Z,14Z,16E)-OH(18R)/18:3(6Z,9Z,12Z)); PA(20:5(5Z,8Z,11Z,14Z,16E)-OH(18R)/18:3(9Z,12Z,15Z)); PA(20:5(5Z,8Z,11Z,14Z,16E)-OH(18R)/18:4(6Z,9Z,12Z,15Z)); PA(20:5(5Z,8Z,11Z,14Z,16E)-OH(18R)/19:0); PA(20:5(5Z,8Z,11Z,14Z,16E)-OH(18R)/19:2(10Z,13Z)); PA(20:5(5Z,8Z,11Z,14Z,16E)-OH(18R)/20:0); PA(20:5(5Z,8Z,11Z,14Z,16E)-OH(18R)/20:1(11Z)); PA(20:5(5Z,8Z,11Z,14Z,16E)-OH(18R)/20:2(11Z,14Z)); PA(20:5(5Z,8Z,11Z,14Z,16E)-OH(18R)/20:3(5Z,8Z,11Z)); PA(20:5(5Z,8Z,11Z,14Z,16E)-OH(18R)/20:3(8Z,11Z,14Z)); PA(20:5(5Z,8Z,11Z,14Z,16E)-OH(18R)/20:4(5Z,8Z,11Z,14Z)); PA(20:5(5Z,8Z,11Z,14Z,16E)-OH(18R)/20:4(8Z,11Z,14Z,17Z)); PA(20:5(5Z,8Z,11Z,14Z,16E)-OH(18R)/20:5(5Z,8Z,11Z,14Z,17Z)); PA(20:5(5Z,8Z,11Z,14Z,16E)-OH(18R)/21:0); PA(20:5(5Z,8Z,11Z,14Z,16E)-OH(18R)/22:0); PA(20:5(5Z,8Z,11Z,14Z,16E)-OH(18R)/22:1(13Z)); PA(20:5(5Z,8Z,11Z,14Z,16E)-OH(18R)/22:2(13Z,16Z)); PA(20:5(5Z,8Z,11Z,14Z,16E)-OH(18R)/22:4(7Z,10Z,13Z,16Z)); PA(20:5(5Z,8Z,11Z,14Z,16E)-OH(18R)/22:5(4Z,7Z,10Z,13Z,16Z)); PA(20:5(5Z,8Z,11Z,14Z,16E)-OH(18R)/22:5(7Z,10Z,13Z,16Z,19Z)); PA(20:5(5Z,8Z,11Z,14Z,16E)-OH(18R)/22:6(4Z,7Z,10Z,13Z,16Z,19Z)); PA(20:5(5Z,8Z,11Z,14Z,16E)-OH(18R)/24:0); PA(20:5(5Z,8Z,11Z,14Z,16E)-OH(18R)/24:1(15Z)); PA(20:5(5Z,8Z,11Z,14Z,16E)-OH(18R)/2:0); PA(20:5(5Z,8Z,11Z,14Z,16E)-OH(18R)/8:0); PA(20:5(5Z,8Z,11Z,14Z,16E)-OH(18R)/a-13:0); PA(20:5(5Z,8Z,11Z,14Z,16E)-OH(18R)/a-15:0); PA(20:5(5Z,8Z,11Z,14Z,16E)-OH(18R)/a-17:0); PA(20:5(5Z,8Z,11Z,14Z,16E)-OH(18R)/a-21:0); PA(20:5(5Z,8Z,11Z,14Z,16E)-OH(18R)/a-25:0); PA(20:5(5Z,8Z,11Z,14Z,16E)-OH(18R)/i-12:0); PA(20:5(5Z,8Z,11Z,14Z,16E)-OH(18R)/i-13:0); PA(20:5(5Z,8Z,11Z,14Z,16E)-OH(18R)/i-14:0); PA(20:5(5Z,8Z,11Z,14Z,16E)-OH(18R)/i-15:0); PA(20:5(5Z,8Z,11Z,14Z,16E)-OH(18R)/i-16:0); PA(20:5(5Z,8Z,11Z,14Z,16E)-OH(18R)/i-17:0); PA(20:5(5Z,8Z,11Z,14Z,16E)-OH(18R)/i-18:0); PA(20:5(5Z,8Z,11Z,14Z,16E)-OH(18R)/i-19:0); PA(20:5(5Z,8Z,11Z,14Z,16E)-OH(18R)/i-20:0); PA(20:5(5Z,8Z,11Z,14Z,16E)-OH(18R)/i-21:0); PA(20:5(5Z,8Z,11Z,14Z,16E)-OH(18R)/i-22:0); PA(20:5(5Z,8Z,11Z,14Z,16E)-OH(18R)/i-24:0); PA(20:5(5Z,8Z,11Z,14Z,16E)-OH(18R)/P-16:0); PA(20:5(5Z,8Z,11Z,14Z,17Z)/14:0); PA(20:5(5Z,8Z,11Z,14Z,17Z)/14:1(9Z)); PA(20:5(5Z,8Z,11Z,14Z,17Z)/15:0); PA(20:5(5Z,8Z,11Z,14Z,17Z)/16:0); PA(20:5(5Z,8Z,11Z,14Z,17Z)/16:1(9Z)); PA(20:5(5Z,8Z,11Z,14Z,17Z)/18:0); PA(20:5(5Z,8Z,11Z,14Z,17Z)/18:1(11Z)); PA(20:5(5Z,8Z,11Z,14Z,17Z)/18:1(12Z)-2OH(9,10)); PA(20:5(5Z,8Z,11Z,14Z,17Z)/18:1(12Z)-O(9S,10R)); PA(20:5(5Z,8Z,11Z,14Z,17Z)/18:1(9Z)); PA(20:5(5Z,8Z,11Z,14Z,17Z)/18:1(9Z)-O(12,13)); PA(20:5(5Z,8Z,11Z,14Z,17Z)/18:2(10E,12Z)+=O(9)); PA(20:5(5Z,8Z,11Z,14Z,17Z)/18:2(9Z,11E)+=O(13)); PA(20:5(5Z,8Z,11Z,14Z,17Z)/18:2(9Z,12Z)); PA(20:5(5Z,8Z,11Z,14Z,17Z)/18:3(10,12,15)-OH(9)); PA(20:5(5Z,8Z,11Z,14Z,17Z)/18:3(6Z,9Z,12Z)); PA(20:5(5Z,8Z,11Z,14Z,17Z)/18:3(9,11,15)-OH(13)); PA(20:5(5Z,8Z,11Z,14Z,17Z)/18:3(9Z,12Z,15Z)); PA(20:5(5Z,8Z,11Z,14Z,17Z)/18:4(6Z,9Z,12Z,15Z)); PA(20:5(5Z,8Z,11Z,14Z,17Z)/20:0); PA(20:5(5Z,8Z,11Z,14Z,17Z)/20:1(11Z)); PA(20:5(5Z,8Z,11Z,14Z,17Z)/20:2(11Z,14Z)); PA(20:5(5Z,8Z,11Z,14Z,17Z)/20:3(5Z,11Z,14Z)-O(8,9)); PA(20:5(5Z,8Z,11Z,14Z,17Z)/20:3(5Z,8Z,11Z)); PA(20:5(5Z,8Z,11Z,14Z,17Z)/20:3(5Z,8Z,11Z)-O(14R,15S)); PA(20:5(5Z,8Z,11Z,14Z,17Z)/20:3(5Z,8Z,14Z)-O(11S,12R)); PA(20:5(5Z,8Z,11Z,14Z,17Z)/20:3(6,8,11)-OH(5)); PA(20:5(5Z,8Z,11Z,14Z,17Z)/20:3(8Z,11Z,14Z)); PA(20:5(5Z,8Z,11Z,14Z,17Z)/20:3(8Z,11Z,14Z)-2OH(5,6)); PA(20:5(5Z,8Z,11Z,14Z,17Z)/20:3(8Z,11Z,14Z)-O(5,6)); PA(20:5(5Z,8Z,11Z,14Z,17Z)/20:4(5E,8Z,12Z,14Z)-OH(11R)); PA(20:5(5Z,8Z,11Z,14Z,17Z)/20:4(5Z,7E,11Z,14Z)-OH(9)); PA(20:5(5Z,8Z,11Z,14Z,17Z)/20:4(5Z,8Z,10E,14Z)-OH(12S)); PA(20:5(5Z,8Z,11Z,14Z,17Z)/20:4(5Z,8Z,11Z,13E)+=O(15)); PA(20:5(5Z,8Z,11Z,14Z,17Z)/20:4(5Z,8Z,11Z,13E)-OH(15S)); PA(20:5(5Z,8Z,11Z,14Z,17Z)/20:4(5Z,8Z,11Z,14Z)); PA(20:5(5Z,8Z,11Z,14Z,17Z)/20:4(5Z,8Z,11Z,14Z)-OH(16R)); PA(20:5(5Z,8Z,11Z,14Z,17Z)/20:4(5Z,8Z,11Z,14Z)-OH(17)); PA(20:5(5Z,8Z,11Z,14Z,17Z)/20:4(5Z,8Z,11Z,14Z)-OH(18R)); PA(20:5(5Z,8Z,11Z,14Z,17Z)/20:4(5Z,8Z,11Z,14Z)-OH(19S)); PA(20:5(5Z,8Z,11Z,14Z,17Z)/20:4(5Z,8Z,11Z,14Z)-OH(20)); PA(20:5(5Z,8Z,11Z,14Z,17Z)/20:4(6E,8Z,11Z,13E)-2OH(5S,15S)); PA(20:5(5Z,8Z,11Z,14Z,17Z)/20:4(6E,8Z,11Z,14Z)+=O(5)); PA(20:5(5Z,8Z,11Z,14Z,17Z)/20:4(6E,8Z,11Z,14Z)-OH(5S)); PA(20:5(5Z,8Z,11Z,14Z,17Z)/20:4(6Z,8E,10E,14Z)-2OH(5S,12R)); PA(20:5(5Z,8Z,11Z,14Z,17Z)/20:4(7E,9E,11Z,13E)-3OH(5S,6R,15S)); PA(20:5(5Z,8Z,11Z,14Z,17Z)/20:4(8Z,11Z,14Z,17Z)); PA(20:5(5Z,8Z,11Z,14Z,17Z)/20:4(8Z,11Z,14Z,17Z)-2OH(5S,6R)); PA(20:5(5Z,8Z,11Z,14Z,17Z)/20:5(5Z,8Z,10E,14Z,17Z)-OH(12)); PA(20:5(5Z,8Z,11Z,14Z,17Z)/20:5(5Z,8Z,11Z,14Z,16E)-OH(18)); PA(20:5(5Z,8Z,11Z,14Z,17Z)/20:5(5Z,8Z,11Z,14Z,16E)-OH(18R)); PA(20:5(5Z,8Z,11Z,14Z,17Z)/20:5(5Z,8Z,11Z,14Z,17Z)); PA(20:5(5Z,8Z,11Z,14Z,17Z)/20:5(6E,8Z,11Z,14Z,17Z)-OH(5)); PA(20:5(5Z,8Z,11Z,14Z,17Z)/20:5(7Z,9Z,11E,13E,17Z)-3OH(5,6,15)); PA(20:5(5Z,8Z,11Z,14Z,17Z)/22:0); PA(20:5(5Z,8Z,11Z,14Z,17Z)/22:1(13Z)); PA(20:5(5Z,8Z,11Z,14Z,17Z)/22:2(13Z,16Z)); PA(20:5(5Z,8Z,11Z,14Z,17Z)/22:4(7Z,10Z,13Z,16Z)); PA(20:5(5Z,8Z,11Z,14Z,17Z)/22:5(4Z,7Z,10Z,13Z,16Z)); PA(20:5(5Z,8Z,11Z,14Z,17Z)/22:5(4Z,7Z,10Z,13Z,19Z)-O(16,17)); PA(20:5(5Z,8Z,11Z,14Z,17Z)/22:5(7Z,10Z,13Z,16Z,19Z)); PA(20:5(5Z,8Z,11Z,14Z,17Z)/22:6(4Z,7Z,10Z,12E,16Z,19Z)-OH(14)); PA(20:5(5Z,8Z,11Z,14Z,17Z)/22:6(4Z,7Z,10Z,13E,15E,19Z)-OH(17)); PA(20:5(5Z,8Z,11Z,14Z,17Z)/22:6(4Z,7Z,10Z,13Z,16Z,19Z)); PA(20:5(5Z,8Z,11Z,14Z,17Z)/22:6(4Z,7Z,11E,13Z,15E,19Z)-2OH(10S,17)); PA(20:5(5Z,8Z,11Z,14Z,17Z)/22:6(4Z,8Z,10Z,13Z,16Z,19Z)-OH(7)); PA(20:5(5Z,8Z,11Z,14Z,17Z)/22:6(5Z,7Z,10Z,13Z,16Z,19Z)-OH(4)); PA(20:5(5Z,8Z,11Z,14Z,17Z)/22:6(5Z,8E,10Z,13Z,15E,19Z)-2OH(7S, 17S)); PA(20:5(5Z,8Z,11Z,14Z,17Z)/24:0); PA(20:5(5Z,8Z,11Z,14Z,17Z)/24:1(15Z)); PA(20:5(5Z,8Z,11Z,14Z,17Z)/5-iso PGF2VI); PA(20:5(5Z,8Z,11Z,14Z,17Z)/6 keto-PGF1alpha); PA(20:5(5Z,8Z,11Z,14Z,17Z)/LTE4); PA(20:5(5Z,8Z,11Z,14Z,17Z)/PGD1); PA(20:5(5Z,8Z,11Z,14Z,17Z)/PGD2); PA(20:5(5Z,8Z,11Z,14Z,17Z)/PGE1); PA(20:5(5Z,8Z,11Z,14Z,17Z)/PGE2); PA(20:5(5Z,8Z,11Z,14Z,17Z)/PGF1alpha); PA(20:5(5Z,8Z,11Z,14Z,17Z)/PGF2alpha); PA(20:5(5Z,8Z,11Z,14Z,17Z)/PGJ2); PA(20:5(5Z,8Z,11Z,14Z,17Z)/TXB2); PA(20:5(6E,8Z,11Z,14Z,17Z)-OH(5)/10:0); PA(20:5(6E,8Z,11Z,14Z,17Z)-OH(5)/12:0); PA(20:5(6E,8Z,11Z,14Z,17Z)-OH(5)/13:0); PA(20:5(6E,8Z,11Z,14Z,17Z)-OH(5)/14:0); PA(20:5(6E,8Z,11Z,14Z,17Z)-OH(5)/14:1(9Z)); PA(20:5(6E,8Z,11Z,14Z,17Z)-OH(5)/15:0); PA(20:5(6E,8Z,11Z,14Z,17Z)-OH(5)/16:0); PA(20:5(6E,8Z,11Z,14Z,17Z)-OH(5)/16:1(9Z)); PA(20:5(6E,8Z,11Z,14Z,17Z)-OH(5)/17:0); PA(20:5(6E,8Z,11Z,14Z,17Z)-OH(5)/18:0); PA(20:5(6E,8Z,11Z,14Z,17Z)-OH(5)/18:1(11Z)); PA(20:5(6E,8Z,11Z,14Z,17Z)-OH(5)/18:1(9Z)); PA(20:5(6E,8Z,11Z,14Z,17Z)-OH(5)/18:2(9Z,11Z)); PA(20:5(6E,8Z,11Z,14Z,17Z)-OH(5)/18:2(9Z,12Z)); PA(20:5(6E,8Z,11Z,14Z,17Z)-OH(5)/18:3(6Z,9Z,12Z)); PA(20:5(6E,8Z,11Z,14Z,17Z)-OH(5)/18:3(9Z,12Z,15Z)); PA(20:5(6E,8Z,11Z,14Z,17Z)-OH(5)/18:4(6Z,9Z,12Z,15Z)); PA(20:5(6E,8Z,11Z,14Z,17Z)-OH(5)/19:0); PA(20:5(6E,8Z,11Z,14Z,17Z)-OH(5)/19:2(10Z,13Z)); PA(20:5(6E,8Z,11Z,14Z,17Z)-OH(5)/20:0); PA(20:5(6E,8Z,11Z,14Z,17Z)-OH(5)/20:1(11Z)); PA(20:5(6E,8Z,11Z,14Z,17Z)-OH(5)/20:2(11Z,14Z)); PA(20:5(6E,8Z,11Z,14Z,17Z)-OH(5)/20:3(5Z,8Z,11Z)); PA(20:5(6E,8Z,11Z,14Z,17Z)-OH(5)/20:3(8Z,11Z,14Z)); PA(20:5(6E,8Z,11Z,14Z,17Z)-OH(5)/20:4(5Z,8Z,11Z,14Z)); PA(20:5(6E,8Z,11Z,14Z,17Z)-OH(5)/20:4(8Z,11Z,14Z,17Z)); PA(20:5(6E,8Z,11Z,14Z,17Z)-OH(5)/20:5(5Z,8Z,11Z,14Z,17Z)); PA(20:5(6E,8Z,11Z,14Z,17Z)-OH(5)/21:0); PA(20:5(6E,8Z,11Z,14Z,17Z)-OH(5)/22:0); PA(20:5(6E,8Z,11Z,14Z,17Z)-OH(5)/22:1(13Z)); PA(20:5(6E,8Z,11Z,14Z,17Z)-OH(5)/22:2(13Z,16Z)); PA(20:5(6E,8Z,11Z,14Z,17Z)-OH(5)/22:4(7Z,10Z,13Z,16Z)); PA(20:5(6E,8Z,11Z,14Z,17Z)-OH(5)/22:5(4Z,7Z,10Z,13Z,16Z)); PA(20:5(6E,8Z,11Z,14Z,17Z)-OH(5)/22:5(7Z,10Z,13Z,16Z,19Z)); PA(20:5(6E,8Z,11Z,14Z,17Z)-OH(5)/22:6(4Z,7Z,10Z,13Z,16Z,19Z)); PA(20:5(6E,8Z,11Z,14Z,17Z)-OH(5)/24:0); PA(20:5(6E,8Z,11Z,14Z,17Z)-OH(5)/24:1(15Z)); PA(20:5(6E,8Z,11Z,14Z,17Z)-OH(5)/2:0); PA(20:5(6E,8Z,11Z,14Z,17Z)-OH(5)/8:0); PA(20:5(6E,8Z,11Z,14Z,17Z)-OH(5)/a-13:0); PA(20:5(6E,8Z,11Z,14Z,17Z)-OH(5)/a-15:0); PA(20:5(6E,8Z,11Z,14Z,17Z)-OH(5)/a-17:0); PA(20:5(6E,8Z,11Z,14Z,17Z)-OH(5)/a-21:0); PA(20:5(6E,8Z,11Z,14Z,17Z)-OH(5)/a-25:0); PA(20:5(6E,8Z,11Z,14Z,17Z)-OH(5)/i-12:0); PA(20:5(6E,8Z,11Z,14Z,17Z)-OH(5)/i-13:0); PA(20:5(6E,8Z,11Z,14Z,17Z)-OH(5)/i-14:0); PA(20:5(6E,8Z,11Z,14Z,17Z)-OH(5)/i-15:0); PA(20:5(6E,8Z,11Z,14Z,17Z)-OH(5)/i-16:0); PA(20:5(6E,8Z,11Z,14Z,17Z)-OH(5)/i-17:0); PA(20:5(6E,8Z,11Z,14Z,17Z)-OH(5)/i-18:0); PA(20:5(6E,8Z,11Z,14Z,17Z)-OH(5)/i-19:0); PA(20:5(6E,8Z,11Z,14Z,17Z)-OH(5)/i-20:0); PA(20:5(6E,8Z,11Z,14Z,17Z)-OH(5)/i-21:0); PA(20:5(6E,8Z,11Z,14Z,17Z)-OH(5)/i-22:0); PA(20:5(6E,8Z,11Z,14Z,17Z)-OH(5)/i-24:0); PA(20:5(6E,8Z,11Z,14Z,17Z)-OH(5)/P-16:0); PA(20:5(7Z,9Z,11E,13E,17Z)-3OH(5,6,15)/10:0); PA(20:5(7Z,9Z,11E,13E,17Z)-3OH(5,6,15)/12:0); PA(20:5(7Z,9Z,11E,13E,17Z)-3OH(5,6,15)/13:0); PA(20:5(7Z,9Z,11E,13E,17Z)-3OH(5,6,15)/14:0); PA(20:5(7Z,9Z,11E,13E,17Z)-3OH(5,6,15)/14:1(9Z)); PA(20:5(7Z,9Z,11E,13E,17Z)-3OH(5,6,15)/15:0); PA(20:5(7Z,9Z,11E,13E,17Z)-3OH(5,6,15)/16:0); PA(20:5(7Z,9Z,11E,13E,17Z)-3OH(5,6,15)/16:1(9Z)); PA(20:5(7Z,9Z,11E,13E,17Z)-3OH(5,6,15)/17:0); PA(20:5(7Z,9Z,11E,13E,17Z)-3OH(5,6,15)/18:0); PA(20:5(7Z,9Z,11E,13E,17Z)-3OH(5,6,15)/18:1(11Z)); PA(20:5(7Z,9Z,11E,13E,17Z)-3OH(5,6,15)/18:1(9Z)); PA(20:5(7Z,9Z,11E,13E,17Z)-3OH(5,6,15)/18:2(9Z,11Z)); PA(20:5(7Z,9Z,11E,13E,17Z)-3OH(5,6,15)/18:2(9Z,12Z)); PA(20:5(7Z,9Z,11E,13E,17Z)-3OH(5,6,15)/18:3(6Z,9Z,12Z)); PA(20:5(7Z,9Z,11E,13E,17Z)-3OH(5,6,15)/18:3(9Z,12Z,15Z)); PA(20:5(7Z,9Z,11E,13E,17Z)-3OH(5,6,15)/18:4(6Z,9Z,12Z,15Z)); PA(20:5(7Z,9Z,11E,13E,17Z)-3OH(5,6,15)/19:0); PA(20:5(7Z,9Z,11E,13E,17Z)-3OH(5,6,15)/19:2(10Z,13Z)); PA(20:5(7Z,9Z,11E,13E,17Z)-3OH(5,6,15)/20:0); PA(20:5(7Z,9Z,11E,13E,17Z)-3OH(5,6,15)/20:1(11Z)); PA(20:5(7Z,9Z,11E,13E,17Z)-3OH(5,6,15)/20:2(11Z,14Z)); PA(20:5(7Z,9Z,11E,13E,17Z)-3OH(5,6,15)/20:3(5Z,8Z,11Z)); PA(20:5(7Z,9Z,11E,13E,17Z)-3OH(5,6,15)/20:3(8Z,11Z,14Z)); PA(20:5(7Z,9Z,11E,13E,17Z)-3OH(5,6,15)/20:4(5Z,8Z,11Z,14Z)); PA(20:5(7Z,9Z,11E,13E,17Z)-3OH(5,6,15)/20:4(8Z,11Z,14Z,17Z)); PA(20:5(7Z,9Z,11E,13E,17Z)-3OH(5,6,15)/20:5(5Z,8Z,11Z,14Z,17Z)); PA(20:5(7Z,9Z,11E,13E,17Z)-3OH(5,6,15)/21:0); PA(20:5(7Z,9Z,11E,13E,17Z)-3OH(5,6,15)/22:0); PA(20:5(7Z,9Z,11E,13E,17Z)-3OH(5,6,15)/22:1(13Z)); PA(20:5(7Z,9Z,11E,13E,17Z)-3OH(5,6,15)/22:2(13Z,16Z)); PA(20:5(7Z,9Z,11E,13E,17Z)-3OH(5,6,15)/22:4(7Z,10Z,13Z,16Z)); PA(20:5(7Z,9Z,11E,13E,17Z)-3OH(5,6,15)/22:5(4Z,7Z,10Z,13Z,16Z)); PA(20:5(7Z,9Z,11E,13E,17Z)-3OH(5,6,15)/22:5(7Z,10Z,13Z,16Z,19Z)); PA(20:5(7Z,9Z,11E,13E,17Z)-3OH(5,6,15)/22:6(4Z,7Z,10Z,13Z,16Z,19Z)); PA(20:5(7Z,9Z,11E,13E,17Z)-3OH(5,6,15)/24:0); PA(20:5(7Z,9Z,11E,13E,17Z)-3OH(5,6,15)/24:1(15Z)); PA(20:5(7Z,9Z,11E,13E,17Z)-3OH(5,6,15)/2:0); PA(20:5(7Z,9Z,11E,13E,17Z)-3OH(5,6,15)/8:0); PA(20:5(7Z,9Z,11E,13E,17Z)-3OH(5,6,15)/a-13:0); PA(20:5(7Z,9Z,11E,13E,17Z)-3OH(5,6,15)/a-15:0); PA(20:5(7Z,9Z,11E,13E,17Z)-3OH(5,6,15)/a-17:0); PA(20:5(7Z,9Z,11E,13E,17Z)-3OH(5,6,15)/a-21:0); PA(20:5(7Z,9Z,11E,13E,17Z)-3OH(5,6,15)/a-25:0); PA(20:5(7Z,9Z,11E,13E,17Z)-3OH(5,6,15)/i-12:0); PA(20:5(7Z,9Z,11E,13E,17Z)-3OH(5,6,15)/i-13:0); PA(20:5(7Z,9Z,11E,13E,17Z)-3OH(5,6,15)/i-14:0); PA(20:5(7Z,9Z,11E,13E,17Z)-3OH(5,6,15)/i-15:0); PA(20:5(7Z,9Z,11E,13E,17Z)-3OH(5,6,15)/i-16:0); PA(20:5(7Z,9Z,11E,13E,17Z)-3OH(5,6,15)/i-17:0); PA(20:5(7Z,9Z,11E,13E,17Z)-3OH(5,6,15)/i-18:0); PA(20:5(7Z,9Z,11E,13E,17Z)-3OH(5,6,15)/i-19:0); PA(20:5(7Z,9Z,11E,13E,17Z)-3OH(5,6,15)/i-20:0); PA(20:5(7Z,9Z,11E,13E,17Z)-3OH(5,6,15)/i-21:0); PA(20:5(7Z,9Z,11E,13E,17Z)-3OH(5,6,15)/i-22:0); PA(20:5(7Z,9Z,11E,13E,17Z)-3OH(5,6,15)/i-24:0); PA(20:5(7Z,9Z,11E,13E,17Z)-3OH(5,6,15)/P-16:0); PA(21:0/10:0); PA(21:0/12:0); PA(21:0/13:0); PA(21:0/14:0); PA(21:0/15:0); PA(21:0/16:0); PA(21:0/17:0); PA(21:0/18:0); PA(21:0/18:1(12Z)-2OH(9,10)); PA(21:0/18:1(12Z)-O(9S,10R)); PA(21:0/18:1(9Z)-O(12,13)); PA(21:0/18:2(10E,12Z)+=O(9)); PA(21:0/18:2(9Z,11E)+=O(13)); PA(21:0/18:3(10,12,15)-OH(9)); PA(21:0/18:3(9,11,15)-OH(13)); PA(21:0/19:0); PA(21:0/20:0); PA(21:0/20:3(5Z,11Z,14Z)-O(8,9)); PA(21:0/20:3(5Z,8Z,11Z)-O(14R,15S)); PA(21:0/20:3(5Z,8Z,14Z)-O(11S,12R)); PA(21:0/20:3(6,8,11)-OH(5)); PA(21:0/20:3(8Z,11Z,14Z)-2OH(5,6)); PA(21:0/20:3(8Z,11Z,14Z)-O(5,6)); PA(21:0/20:4(5E,8Z,12Z,14Z)-OH(11R)); PA(21:0/20:4(5Z,7E,11Z,14Z)-OH(9)); PA(21:0/20:4(5Z,8Z,10E,14Z)-OH(12S)); PA(21:0/20:4(5Z,8Z,11Z,13E)+=O(15)); PA(21:0/20:4(5Z,8Z,11Z,13E)-OH(15S)); PA(21:0/20:4(5Z,8Z,11Z,14Z)-OH(16R)); PA(21:0/20:4(5Z,8Z,11Z,14Z)-OH(17)); PA(21:0/20:4(5Z,8Z,11Z,14Z)-OH(18R)); PA(21:0/20:4(5Z,8Z,11Z,14Z)-OH(19S)); PA(21:0/20:4(5Z,8Z,11Z,14Z)-OH(20)); PA(21:0/20:4(6E,8Z,11Z,13E)-2OH(5S,15S)); PA(21:0/20:4(6E,8Z,11Z,14Z)+=O(5)); PA(21:0/20:4(6E,8Z,11Z,14Z)-OH(5S)); PA(21:0/20:4(6Z,8E,10E,14Z)-2OH(5S,12R)); PA(21:0/20:4(7E,9E,11Z,13E)-3OH(5S,6R,15S)); PA(21:0/20:4(8Z,11Z,14Z,17Z)-2OH(5S,6R)); PA(21:0/20:5(5Z,8Z,10E,14Z,17Z)-OH(12)); PA(21:0/20:5(5Z,8Z,11Z,14Z,16E)-OH(18)); PA(21:0/20:5(5Z,8Z,11Z,14Z,16E)-OH(18R)); PA(21:0/20:5(6E,8Z,11Z,14Z,17Z)-OH(5)); PA(21:0/20:5(7Z,9Z,11E,13E,17Z)-3OH(5,6,15)); PA(21:0/21:0); PA(21:0/22:0); PA(21:0/22:5(4Z,7Z,10Z,13Z,19Z)-O(16,17)); PA(21:0/22:6(4Z,7Z,10Z,12E,16Z,19Z)-OH(14)); PA(21:0/22:6(4Z,7Z,11E,13Z,15E,19Z)-2OH(10S,17)); PA(21:0/22:6(4Z,8Z,10Z,13Z,16Z,19Z)-OH(7)); PA(21:0/22:6(5Z,7Z,10Z,13Z,16Z,19Z)-OH(4)); PA(21:0/22:6(5Z,8E,10Z,13Z,15E,19Z)-2OH(7S, 17S)); PA(21:0/5-iso PGF2VI); PA(21:0/6 keto-PGF1alpha); PA(21:0/8:0); PA(21:0/a-13:0); PA(21:0/a-15:0); PA(21:0/a-17:0); PA(21:0/a-21:0); PA(21:0/a-25:0); PA(21:0/i-12:0); PA(21:0/i-13:0); PA(21:0/i-14:0); PA(21:0/i-15:0); PA(21:0/i-16:0); PA(21:0/i-17:0); PA(21:0/i-18:0); PA(21:0/i-19:0); PA(21:0/i-20:0); PA(21:0/i-21:0); PA(21:0/i-22:0); PA(21:0/i-24:0); PA(21:0/LTE4); PA(21:0/PGD1); PA(21:0/PGD2); PA(21:0/PGE1); PA(21:0/PGE2); PA(21:0/PGF1alpha); PA(21:0/PGF2alpha); PA(21:0/PGJ2); PA(21:0/TXB2); PA(22:0/10:0); PA(22:0/12:0); PA(22:0/13:0); PA(22:0/14:0); PA(22:0/14:1(9Z)); PA(22:0/15:0); PA(22:0/16:0); PA(22:0/16:1(9Z)); PA(22:0/17:0); PA(22:0/18:0); PA(22:0/18:1(11Z)); PA(22:0/18:1(12Z)-2OH(9,10)); PA(22:0/18:1(12Z)-O(9S,10R)); PA(22:0/18:1(9Z)); PA(22:0/18:1(9Z)-O(12,13)); PA(22:0/18:2(10E,12Z)+=O(9)); PA(22:0/18:2(9Z,11E)+=O(13)); PA(22:0/18:2(9Z,12Z)); PA(22:0/18:3(10,12,15)-OH(9)); PA(22:0/18:3(6Z,9Z,12Z)); PA(22:0/18:3(9,11,15)-OH(13)); PA(22:0/18:3(9Z,12Z,15Z)); PA(22:0/18:4(6Z,9Z,12Z,15Z)); PA(22:0/19:0); PA(22:0/20:0); PA(22:0/20:1(11Z)); PA(22:0/20:2(11Z,14Z)); PA(22:0/20:3(5Z,11Z,14Z)-O(8,9)); PA(22:0/20:3(5Z,8Z,11Z)); PA(22:0/20:3(5Z,8Z,11Z)-O(14R,15S)); PA(22:0/20:3(5Z,8Z,14Z)-O(11S,12R)); PA(22:0/20:3(6,8,11)-OH(5)); PA(22:0/20:3(8Z,11Z,14Z)); PA(22:0/20:3(8Z,11Z,14Z)-2OH(5,6)); PA(22:0/20:3(8Z,11Z,14Z)-O(5,6)); PA(22:0/20:4(5E,8Z,12Z,14Z)-OH(11R)); PA(22:0/20:4(5Z,7E,11Z,14Z)-OH(9)); PA(22:0/20:4(5Z,8Z,10E,14Z)-OH(12S)); PA(22:0/20:4(5Z,8Z,11Z,13E)+=O(15)); PA(22:0/20:4(5Z,8Z,11Z,13E)-OH(15S)); PA(22:0/20:4(5Z,8Z,11Z,14Z)); PA(22:0/20:4(5Z,8Z,11Z,14Z)-OH(16R)); PA(22:0/20:4(5Z,8Z,11Z,14Z)-OH(17)); PA(22:0/20:4(5Z,8Z,11Z,14Z)-OH(18R)); PA(22:0/20:4(5Z,8Z,11Z,14Z)-OH(19S)); PA(22:0/20:4(5Z,8Z,11Z,14Z)-OH(20)); PA(22:0/20:4(6E,8Z,11Z,13E)-2OH(5S,15S)); PA(22:0/20:4(6E,8Z,11Z,14Z)+=O(5)); PA(22:0/20:4(6E,8Z,11Z,14Z)-OH(5S)); PA(22:0/20:4(6Z,8E,10E,14Z)-2OH(5S,12R)); PA(22:0/20:4(7E,9E,11Z,13E)-3OH(5S,6R,15S)); PA(22:0/20:4(8Z,11Z,14Z,17Z)); PA(22:0/20:4(8Z,11Z,14Z,17Z)-2OH(5S,6R)); PA(22:0/20:5(5Z,8Z,10E,14Z,17Z)-OH(12)); PA(22:0/20:5(5Z,8Z,11Z,14Z,16E)-OH(18)); PA(22:0/20:5(5Z,8Z,11Z,14Z,16E)-OH(18R)); PA(22:0/20:5(5Z,8Z,11Z,14Z,17Z)); PA(22:0/20:5(6E,8Z,11Z,14Z,17Z)-OH(5)); PA(22:0/20:5(7Z,9Z,11E,13E,17Z)-3OH(5,6,15)); PA(22:0/21:0); PA(22:0/22:0); PA(22:0/22:1(13Z)); PA(22:0/22:2(13Z,16Z)); PA(22:0/22:4(7Z,10Z,13Z,16Z)); PA(22:0/22:5(4Z,7Z,10Z,13Z,16Z)); PA(22:0/22:5(4Z,7Z,10Z,13Z,19Z)-O(16,17)); PA(22:0/22:5(7Z,10Z,13Z,16Z,19Z)); PA(22:0/22:6(4Z,7Z,10Z,12E,16Z,19Z)-OH(14)); PA(22:0/22:6(4Z,7Z,10Z,13E,15E,19Z)-OH(17)); PA(22:0/22:6(4Z,7Z,10Z,13Z,16Z,19Z)); PA(22:0/22:6(4Z,7Z,11E,13Z,15E,19Z)-2OH(10S,17)); PA(22:0/22:6(4Z,8Z,10Z,13Z,16Z,19Z)-OH(7)); PA(22:0/22:6(5Z,7Z,10Z,13Z,16Z,19Z)-OH(4)); PA(22:0/22:6(5Z,8E,10Z,13Z,15E,19Z)-2OH(7S, 17S)); PA(22:0/24:0); PA(22:0/24:1(15Z)); PA(22:0/5-iso PGF2VI); PA(22:0/6 keto-PGF1alpha); PA(22:0/8:0); PA(22:0/a-13:0); PA(22:0/a-15:0); PA(22:0/a-17:0); PA(22:0/a-21:0); PA(22:0/a-25:0); PA(22:0/i-12:0); PA(22:0/i-13:0); PA(22:0/i-14:0); PA(22:0/i-15:0); PA(22:0/i-16:0); PA(22:0/i-17:0); PA(22:0/i-18:0); PA(22:0/i-19:0); PA(22:0/i-20:0); PA(22:0/i-21:0); PA(22:0/i-22:0); PA(22:0/i-24:0); PA(22:0/LTE4); PA(22:0/PGD1); PA(22:0/PGD2); PA(22:0/PGE1); PA(22:0/PGE2); PA(22:0/PGF1alpha); PA(22:0/PGF2alpha); PA(22:0/PGJ2); PA(22:0/TXB2); PA(22:1(13Z)/14:0); PA(22:1(13Z)/14:1(9Z)); PA(22:1(13Z)/15:0); PA(22:1(13Z)/16:0); PA(22:1(13Z)/16:1(9Z)); PA(22:1(13Z)/18:0); PA(22:1(13Z)/18:1(11Z)); PA(22:1(13Z)/18:1(12Z)-2OH(9,10)); PA(22:1(13Z)/18:1(12Z)-O(9S,10R)); PA(22:1(13Z)/18:1(9Z)); PA(22:1(13Z)/18:1(9Z)-O(12,13)); PA(22:1(13Z)/18:2(10E,12Z)+=O(9)); PA(22:1(13Z)/18:2(9Z,11E)+=O(13)); PA(22:1(13Z)/18:2(9Z,12Z)); PA(22:1(13Z)/18:3(10,12,15)-OH(9)); PA(22:1(13Z)/18:3(6Z,9Z,12Z)); PA(22:1(13Z)/18:3(9,11,15)-OH(13)); PA(22:1(13Z)/18:3(9Z,12Z,15Z)); PA(22:1(13Z)/18:4(6Z,9Z,12Z,15Z)); PA(22:1(13Z)/19:2(10Z,13Z)); PA(22:1(13Z)/20:0); PA(22:1(13Z)/20:1(11Z)); PA(22:1(13Z)/20:2(11Z,14Z)); PA(22:1(13Z)/20:3(5Z,11Z,14Z)-O(8,9)); PA(22:1(13Z)/20:3(5Z,8Z,11Z)); PA(22:1(13Z)/20:3(5Z,8Z,11Z)-O(14R,15S)); PA(22:1(13Z)/20:3(5Z,8Z,14Z)-O(11S,12R)); PA(22:1(13Z)/20:3(6,8,11)-OH(5))